SRR9206118.asm1 (Gibbons-Lab/2021_microbiome_course_data): Murein Recycling
Organism: an organism or community that the file does not name
34 reactions and 17 genes.
The model file names no subsystems; reactions are grouped by the subsystem or pathway that their identifiers have in BiGG, VMH, KEGG or MetaCyc, so a group may be only a fragment of its pathway.

1. D-alanine-D-alanine dipeptidase (ALAALAD), EC 3.4.13.22
   D-Alanyl-D-alanine + H2O -> 2 D-Alanine  (cytosol)
   Genes: k141_153_7

2. L-alanyl-gamma-glutamate epimerase (ALAGLUE), EC 5.1.1.20
   L-alanine-D-glutamate <-> L-alanine-L-glutamate  (cytosol)

3. L-alanyl-gamma-L-glutamate peptidase (LALGP), EC 3.4.13.18
   L-alanine-L-glutamate + H2O -> L-Alanine + L-Glutamate  (cytosol)
   Genes: k141_122_26 or k141_131_5

4. Murein D,D-endopeptidase (murein5px4p) (periplasm) (MDDEP3pp)
   H2O + Two disacharide linked murein units, pentapeptide crosslinked tetrapeptide (A2pm->D-ala) (middle of chain) -> Two linked disacharide pentapeptide and tetrapeptide murein units (uncrosslinked, middle of chain)  (periplasm)
   Genes: k141_158_18 or k141_159_24 or k141_166_18

5. Murein D,D-endopeptidase (murein4px4px4p) (periplasm) (MDDEP4pp)
   H2O + Three disacharide linked murein units (tetrapeptide crosslinked tetrapeptide (A2pm->D-ala) & tetrapeptide corsslinked tetrapeptide (A2pm->D-ala)) (middle of chain) -> Three disacharide linked murein units (tetrapeptide crosslinked tetrapeptide (A2pm->D-ala), one uncrosslinked tetrapaptide) (middle of chain)  (periplasm)
   Genes: k141_158_18 or k141_159_24 or k141_166_18

6. Murein lytic transglycosylase (murein4px4p4p) (periplasm) (MLTGY4pp)
   Three disacharide linked murein units (tetrapeptide crosslinked tetrapeptide (A2pm->D-ala), one uncrosslinked tetrapaptide) (middle of chain) -> N-Acetyl-D-glucosamine(anhydrous)N-Acetylmuramyl-tetrapeptide + Two disacharide linked murein units, tetrapeptide corsslinked tetrapeptide (A2pm->D-ala) (middle of chain)  (periplasm)
   Genes: k141_159_27 or k141_35_37 or k141_39_81

7. N-Acetyl-D-glucosamine(anhydrous)N-Acetylmuramyl-tetrapeptide amidase (periplasm) (AGM4PApp)
   N-Acetyl-D-glucosamine(anhydrous)N-Acetylmuramyl-tetrapeptide + H2O -> L-alanine-D-glutamate-meso-2,6-diaminoheptanedioate-D-alanine + N-Acetyl-D-glucosamine(anhydrous)N-Acetylmuramic acid  (periplasm)
   Genes: k141_155_4

8. Tetrapeptide L,D-carboxypeptidase (periplasm) (4PCPpp)
   L-alanine-D-glutamate-meso-2,6-diaminoheptanedioate-D-alanine + H2O -> L-alanine-D-glutamate-meso-2,6-diaminoheptanedioate + D-Alanine  (periplasm)
   Genes: k141_166_18

9. GlcNAc-anhMurNAc transport in via proton symport (periplasm) (AGMt2pp)
   N-Acetyl-D-glucosamine(anhydrous)N-Acetylmuramic acid [periplasm] + H+ [periplasm] -> N-Acetyl-D-glucosamine(anhydrous)N-Acetylmuramic acid [cytosol] + H+ [cytosol]
   Genes: k141_156_40

10. N-Acetyl-D-glucosamine(anhydrous)N-Acetylmuramyl beta -1,4-N-acetylglucosaminidase (AGMH)
   N-Acetyl-D-glucosamine(anhydrous)N-Acetylmuramic acid + H2O -> N-Acetyl-D-glucosamine + 1,6-anhydrous-N-Acetylmuramate  (cytosol)
   Genes: k141_17_25 or k141_54_10

11. N-acetylglucosamine kinase (ACGAMK), EC 2.7.1.59
   N-Acetyl-D-glucosamine + ATP -> N-Acetyl-D-glucosamine 6-phosphate + ADP + H+  (cytosol)

12. 1,6-anhydrous-N-Acetylmuramate kinase (ANHMK)
   1,6-anhydrous-N-Acetylmuramate + ATP + H2O -> N-acetylmuramate 6-phosphate + ADP + H+  (cytosol)

13. N-Acetyl-D-glucosamine(anhydrous)N-Acetylmuramyl-tetrapeptide L,D-carboxypeptidase (periplasmic) (AGM4PCPpp)
   N-Acetyl-D-glucosamine(anhydrous)N-Acetylmuramyl-tetrapeptide + H2O -> D-Alanine + N-Acetyl-D-glucosamine(anhydrous)N-Acetylmuramyl-tripeptide  (periplasm)
   Genes: k141_166_18

14. N-Acetyl-D-glucosamine(anhydrous)N-Acetylmuramyl-tripeptide amidase (periplasm) (AGM3PApp)
   N-Acetyl-D-glucosamine(anhydrous)N-Acetylmuramyl-tripeptide + H2O -> L-alanine-D-glutamate-meso-2,6-diaminoheptanedioate + N-Acetyl-D-glucosamine(anhydrous)N-Acetylmuramic acid  (periplasm)
   Genes: k141_155_4

15. GlcNAc-anhMurNAc tripeptide transport in via proton symport (periplasm) (AGM3Pt2pp)
   N-Acetyl-D-glucosamine(anhydrous)N-Acetylmuramyl-tripeptide [periplasm] + H+ [periplasm] -> N-Acetyl-D-glucosamine(anhydrous)N-Acetylmuramyl-tripeptide [cytosol] + H+ [cytosol]
   Genes: k141_156_40

16. N-Acetyl-D-glucosamine(anhydrous)N-Acetylmuramyl-tripeptide amidase (AGM3PA)
   N-Acetyl-D-glucosamine(anhydrous)N-Acetylmuramyl-tripeptide + H2O -> L-alanine-D-glutamate-meso-2,6-diaminoheptanedioate + N-Acetyl-D-glucosamine(anhydrous)N-Acetylmuramic acid  (cytosol)
   Genes: k141_155_4

17. UDP-N-acetylmuramate:L-alanyl-gamma-D-glutamyl-meso-diaminopimelate ligase (UM3PL)
   L-alanine-D-glutamate-meso-2,6-diaminoheptanedioate + ATP + UDP-N-acetylmuramate -> ADP + H+ + Phosphate + UDP-N-acetylmuramoyl-L-alanyl-D-gamma-glutamyl-meso-2,6-diaminopimelate  (cytosol)
   Genes: k141_81_22

18. N-Acetyl-D-glucosamine(anhydrous)N-Acetylmuramyl-tripeptide beta -1,4-N-acetylglucosaminidase (AGM3PH)
   N-Acetyl-D-glucosamine(anhydrous)N-Acetylmuramyl-tripeptide + H2O -> N-Acetyl-D-glucosamine + 1,6-anhydrous-N-Acetylmuramyl-tripeptide  (cytosol)
   Genes: k141_17_25 or k141_54_10

19. Anhydrous-N-Acetylmuramyl-tripeptide amidase (AM3PA)
   1,6-anhydrous-N-Acetylmuramyl-tripeptide + H2O -> L-alanine-D-glutamate-meso-2,6-diaminoheptanedioate + 1,6-anhydrous-N-Acetylmuramate  (cytosol)
   Genes: k141_155_4

20. GlcNAc-anhMurNAc tetrapeptide transport in via proton symport (periplasm) (AGM4Pt2pp)
   N-Acetyl-D-glucosamine(anhydrous)N-Acetylmuramyl-tetrapeptide [periplasm] + H+ [periplasm] -> N-Acetyl-D-glucosamine(anhydrous)N-Acetylmuramyl-tetrapeptide [cytosol] + H+ [cytosol]
   Genes: k141_156_40

21. N-Acetyl-D-glucosamine(anhydrous)N-Acetylmuramyl-tetrapeptide amidase (AGM4PA)
   N-Acetyl-D-glucosamine(anhydrous)N-Acetylmuramyl-tetrapeptide + H2O -> L-alanine-D-glutamate-meso-2,6-diaminoheptanedioate-D-alanine + N-Acetyl-D-glucosamine(anhydrous)N-Acetylmuramic acid  (cytosol)
   Genes: k141_155_4

22. Tetrapeptide L,D-carboxypeptidase (4PCP)
   L-alanine-D-glutamate-meso-2,6-diaminoheptanedioate-D-alanine + H2O -> L-alanine-D-glutamate-meso-2,6-diaminoheptanedioate + D-Alanine  (cytosol)
   Genes: k141_184_36

23. UDP-N-acetylmuramate:L-alanyl-gamma-D-glutamyl-meso-diaminopimelate-D-alanine ligase (UM4PL)
   L-alanine-D-glutamate-meso-2,6-diaminoheptanedioate-D-alanine + ATP + UDP-N-acetylmuramate -> ADP + H+ + Phosphate + UDP-N-acetylmuramoyl-L-alanyl-D-gamma-glutamyl-meso-2,6-diaminopimelate-D-alanine  (cytosol)
   Genes: k141_81_22

24. UDP-N-acetylmuramoyl-L-alanyl-D-gamma-glutamyl-meso-2,6-diaminopimelate-D-alanine L,D-carboxypeptidase (UM4PCP)
   H2O + UDP-N-acetylmuramoyl-L-alanyl-D-gamma-glutamyl-meso-2,6-diaminopimelate-D-alanine -> D-Alanine + UDP-N-acetylmuramoyl-L-alanyl-D-gamma-glutamyl-meso-2,6-diaminopimelate  (cytosol)
   Genes: k141_184_36

25. N-Acetyl-D-glucosamine(anhydrous)N-Acetylmuramyl-tetrapeptide L,D-carboxypeptidase (AGM4PCP)
   N-Acetyl-D-glucosamine(anhydrous)N-Acetylmuramyl-tetrapeptide + H2O -> D-Alanine + N-Acetyl-D-glucosamine(anhydrous)N-Acetylmuramyl-tripeptide  (cytosol)
   Genes: k141_184_36

26. N-Acetyl-D-glucosamine(anhydrous)N-Acetylmuramyl-tetrapeptide beta -1,4-N-acetylglucosaminidase (AGM4PH)
   N-Acetyl-D-glucosamine(anhydrous)N-Acetylmuramyl-tetrapeptide + H2O -> N-Acetyl-D-glucosamine + 1,6-anhydrous-N-Acetylmuramyl-tetrapeptide  (cytosol)
   Genes: k141_17_25 or k141_54_10

27. Anhydrous-N-Acetylmuramyl-tetrapeptide amidase (AM4PA)
   1,6-anhydrous-N-Acetylmuramyl-tetrapeptide + H2O -> L-alanine-D-glutamate-meso-2,6-diaminoheptanedioate-D-alanine + 1,6-anhydrous-N-Acetylmuramate  (cytosol)
   Genes: k141_155_4

28. Anhydrous-N-Acetylmuramyl-tetrapeptide L,D-carboxypeptidase (AM4PCP)
   1,6-anhydrous-N-Acetylmuramyl-tetrapeptide + H2O -> D-Alanine + 1,6-anhydrous-N-Acetylmuramyl-tripeptide  (cytosol)
   Genes: k141_184_36

29. Murein D,D-endopeptidase (murein4px4p) (periplasm) (MDDEP1pp)
   H2O + Two disacharide linked murein units, tetrapeptide corsslinked tetrapeptide (A2pm->D-ala) (middle of chain) -> Two linked disacharide tetrapeptide murein units (uncrosslinked, middle of chain)  (periplasm)
   Genes: k141_158_18 or k141_159_24 or k141_166_18

30. Murein lytic transglycosylase (murein4p4p) (periplasm) (MLTGY1pp)
   Two linked disacharide tetrapeptide murein units (uncrosslinked, middle of chain) -> 2 N-Acetyl-D-glucosamine(anhydrous)N-Acetylmuramyl-tetrapeptide  (periplasm)
   Genes: k141_159_27 or k141_35_37 or k141_39_81

31. Murein L,D-endopeptidase (murein3px3p) (periplasm) (MLDEP1pp)
   H2O + Two disacharide linked murein units, tripeptide crosslinked tripeptide (A2pm->A2pm) (middle of chain) -> Two linked disacharide tripeptide murein units (uncrosslinked, middle of chain)  (periplasm)
   Genes: k141_159_24 or k141_22_9 or k141_62_6

32. Murein lytic transglycosylase (murein3p3p) (periplasm) (MLTGY3pp)
   Two linked disacharide tripeptide murein units (uncrosslinked, middle of chain) -> 2 N-Acetyl-D-glucosamine(anhydrous)N-Acetylmuramyl-tripeptide  (periplasm)
   Genes: k141_159_27 or k141_35_37 or k141_39_81

33. Murein L,D-endopeptidase (murein5px3p) (periplasm) (MLDEP2pp)
   H2O + Two disacharide linked murein units, pentapeptide corsslinked tripeptide (A2pm->A2pm) (middle of chain) -> Two linked disacharide pentapeptide and tripeptide murein units (uncrosslinked, middle of chain)  (periplasm)
   Genes: k141_159_24 or k141_22_9 or k141_62_6

34. Murein lytic transglycosylase (murein4p3p) (periplasm) (MLTGY2pp)
   Two linked disacharide tetrapeptide and tripeptide murein units (uncrosslinked, middle of chain) -> N-Acetyl-D-glucosamine(anhydrous)N-Acetylmuramyl-tripeptide + N-Acetyl-D-glucosamine(anhydrous)N-Acetylmuramyl-tetrapeptide  (periplasm)
   Genes: k141_159_27 or k141_35_37 or k141_39_81